Aminoacyl-tRNA biosynthesis - Mycobacterium tuberculosis CCDC5079
KEGG pathway mte00970
Organism: Mycobacterium tuberculosis CCDC5079 (Prokaryotes > Bacteria > Actinomycetota > Mycobacterium)
Genes are placed on KEGG's reference pathway by orthology. The organism may not use every step.
Class: Genetic Information Processing > Translation

Reactions:
  L-Tyrosine => L-Tyrosyl-tRNA(Tyr). ATP + L-Tyrosine + tRNA(Tyr) <=> AMP + Diphosphate + L-Tyrosyl-tRNA(Tyr) (R02918, EC 6.1.1.1). Catalysed by tyrosyl-tRNA synthetase: CCDC5079_1565.
  L-Alanine => L-Alanyl-tRNA. ATP + L-Alanine + tRNA(Ala) <=> AMP + Diphosphate + L-Alanyl-tRNA (R03038, EC 6.1.1.7). Catalysed by alanyl-tRNA synthetase: CCDC5079_2353.
  L-Arginine => L-Arginyl-tRNA(Arg). ATP + L-Arginine + tRNA(Arg) <=> AMP + Diphosphate + L-Arginyl-tRNA(Arg) (R03646, EC 6.1.1.19). Catalysed by arginyl-tRNA synthetase: CCDC5079_1195.
  L-Asparaginyl-tRNA(Asn) => L-Aspartyl-tRNA(Asn). L-Asparaginyl-tRNA(Asn) + L-Glutamate + Orthophosphate + ADP <=> L-Aspartyl-tRNA(Asn) + L-Glutamine + ATP + H2O (R04212, EC 6.3.5.6). Catalysed by aspartyl-tRNA(Asn)/glutamyl-tRNA(Gln) amidotransferase subunit A: CCDC5079_2766; aspartyl-tRNA(Asn)/glutamyl-tRNA(Gln) amidotransferase subunit B: CCDC5079_2764.
  L-Cysteine => L-Cysteinyl-tRNA(Cys). ATP + L-Cysteine + tRNA(Cys) <=> AMP + Diphosphate + L-Cysteinyl-tRNA(Cys) (R03650, EC 6.1.1.16). Catalysed by cysteinyl-tRNA synthetase: CCDC5079_3321.
  Glutaminyl-tRNA => L-Glutamyl-tRNA(Gln). Glutaminyl-tRNA + L-Glutamate + Orthophosphate + ADP <=> L-Glutamyl-tRNA(Gln) + L-Glutamine + ATP + H2O (R03905, EC 6.3.5.7). Catalysed by aspartyl-tRNA(Asn)/glutamyl-tRNA(Gln) amidotransferase subunit A: CCDC5079_2766; aspartyl-tRNA(Asn)/glutamyl-tRNA(Gln) amidotransferase subunit B: CCDC5079_2764.
  Glycine => Glycyl-tRNA(Gly). ATP + Glycine + tRNA(Gly) <=> AMP + Diphosphate + Glycyl-tRNA(Gly) (R03654, EC 6.1.1.14). Catalysed by glycyl-tRNA synthetase: CCDC5079_2179.
  L-Histidine => L-Histidyl-tRNA(His). ATP + L-Histidine + tRNA(His) <=> AMP + Diphosphate + L-Histidyl-tRNA(His) (R03655, EC 6.1.1.21). Catalysed by histidyl-tRNA synthetase: CCDC5079_2379.
  L-Isoleucine => L-Isoleucyl-tRNA(Ile). ATP + L-Isoleucine + tRNA(Ile) <=> AMP + Diphosphate + L-Isoleucyl-tRNA(Ile) (R03656, EC 6.1.1.5). Catalysed by isoleucyl-tRNA synthetase: CCDC5079_1432.
  L-Leucine => L-Leucyl-tRNA. ATP + L-Leucine + tRNA(Leu) <=> AMP + Diphosphate + L-Leucyl-tRNA (R03657, EC 6.1.1.4). Catalysed by leucyl-tRNA synthetase: CCDC5079_0038.
  L-Lysine => L-Lysyl-tRNA. ATP + L-Lysine + tRNA(Lys) <=> AMP + Diphosphate + L-Lysyl-tRNA (R03658, EC 6.1.1.6). Catalysed by lysyl-tRNA synthetase, class II: CCDC5079_1517, CCDC5079_3339.
  L-Methionine => L-Methionyl-tRNA. ATP + L-Methionine + tRNA(Met) <=> AMP + Diphosphate + L-Methionyl-tRNA (R03659, EC 6.1.1.10). Catalysed by methionyl-tRNA synthetase: CCDC5079_0931.
  L-Methionyl-tRNA + 10-Formyltetrahydrofolate <=> Tetrahydrofolate + N-Formylmethionyl-tRNA (R03940, EC 2.1.2.9). Catalysed by methionyl-tRNA formyltransferase: CCDC5079_1305.
  L-Phenylalanine => L-Phenylalanyl-tRNA(Phe). ATP + L-Phenylalanine + tRNA(Phe) <=> AMP + Diphosphate + L-Phenylalanyl-tRNA(Phe) (R03660, EC 6.1.1.20). Catalysed by phenylalanyl-tRNA synthetase alpha chain: CCDC5079_1525; phenylalanyl-tRNA synthetase beta chain: CCDC5079_1526.
  L-Proline => L-Prolyl-tRNA(Pro). ATP + L-Proline + tRNA(Pro) <=> AMP + Diphosphate + L-Prolyl-tRNA(Pro) (R03661, EC 6.1.1.15). Catalysed by prolyl-tRNA synthetase: CCDC5079_2607.
  L-Serine => L-Seryl-tRNA(Ser). ATP + L-Serine + tRNA(Ser) <=> AMP + Diphosphate + L-Seryl-tRNA(Ser) (R03662, EC 6.1.1.11). Catalysed by seryl-tRNA synthetase: CCDC5079_3564.
  L-Threonine => L-Threonyl-tRNA(Thr). ATP + L-Threonine + tRNA(Thr) <=> AMP + Diphosphate + L-Threonyl-tRNA(Thr) (R03663, EC 6.1.1.3). Catalysed by threonyl-tRNA synthetase: CCDC5079_2412.
  L-Tryptophan => L-Tryptophanyl-tRNA(Trp). ATP + L-Tryptophan + tRNA(Trp) <=> AMP + Diphosphate + L-Tryptophanyl-tRNA(Trp) (R03664, EC 6.1.1.2). Catalysed by tryptophanyl-tRNA synthetase: CCDC5079_3086.
  L-Valine => L-Valyl-tRNA(Val). ATP + L-Valine + tRNA(Val) <=> AMP + Diphosphate + L-Valyl-tRNA(Val) (R03665, EC 6.1.1.9). Catalysed by valyl-tRNA synthetase: CCDC5079_2261.
  L-Aspartate => L-Aspartyl-tRNA(Asp). tRNA(Asp) + L-Aspartate + ATP <=> L-Aspartyl-tRNA(Asp) + Diphosphate + AMP (R05577, EC 6.1.1.12). Catalysed by aspartyl-tRNA synthetase: CCDC5079_2371.
  L-Glutamate => L-Glutamyl-tRNA(Glu). tRNA(Glu) + L-Glutamate + ATP <=> L-Glutamyl-tRNA(Glu) + Diphosphate + AMP (R05578, EC 6.1.1.17). Catalysed by glutamyl-tRNA synthetase: CCDC5079_2748.
  L-Serine => L-Seryl-tRNA(Sec). ATP + L-Serine + tRNA(Sec) <=> AMP + Diphosphate + L-Seryl-tRNA(Sec) (R08218, EC 6.1.1.11). Catalysed by seryl-tRNA synthetase: CCDC5079_3564.

Other genes on the map:
  CCDC5079_09350: tRNA-Ala [K14218]
  CCDC5079_00100: tRNA-Ala [K14218]
  CCDC5079_28630: tRNA-Ala [K14218]
  CCDC5079_08610: tRNA-Arg [K14219]
  CCDC5079_23220: tRNA-Arg [K14219]
  CCDC5079_35450: tRNA-Arg [K14219]
  CCDC5079_12120: tRNA-Arg [K14219]
  CCDC5079_21940: tRNA-Asn [K14220]
  CCDC5079_07790: tRNA-Asp [K14221]
  CCDC5079_24740: tRNA-Cys [K14222]
  CCDC5079_09570: tRNA-Gln [K14223]
  CCDC5079_27860: tRNA-Gln [K14223]
  CCDC5079_27850: tRNA-Glu [K14224]
  CCDC5079_07780: tRNA-Glu [K14224]
  CCDC5079_24730: tRNA-Gly [K14225]
  CCDC5079_02990: tRNA-Gly [K14225]
  CCDC5079_23020: tRNA-Gly [K14225]
  CCDC5079_23470: tRNA-His [K14226]
  CCDC5079_00090: tRNA-Ile [K14227]
  CCDC5079_00230: tRNA-Leu [K14228]
  CCDC5079_09900: tRNA-Leu [K14228]
  CCDC5079_20040: tRNA-Leu [K14228]
  CCDC5079_12690: tRNA-Leu [K14228]
  CCDC5079_15240: tRNA-Leu [K14228]
  CCDC5079_23540: tRNA-Lys [K14229]
  CCDC5079_07770: tRNA-Lys [K14229]
  CCDC5079_05980: tRNA-Met [K14230]
  CCDC5079_29830: tRNA-Met [K14230]
  CCDC5079_21610: tRNA-Met [K14230]
  CCDC5079_07800: tRNA-Phe [K14231]
  CCDC5079_23010: tRNA-Pro [K14232]
  CCDC5079_34580: tRNA-Pro [K14232]
  CCDC5079_16190: tRNA-Pro [K14232]
  CCDC5079_35520: tRNA-Ser [K14233]
  CCDC5079_34980: tRNA-Ser [K14233]
  CCDC5079_35260: tRNA-Ser [K14233]
  CCDC5079_35460: tRNA-Ser [K14233]
  CCDC5079_05970: tRNA-Thr [K14234]
  CCDC5079_07070: tRNA-Thr [K14234]
  CCDC5079_34180: tRNA-Thr [K14234]
  CCDC5079_06020: tRNA-Trp [K14235]
  CCDC5079_05370: tRNA-Tyr [K14236]
  CCDC5079_24720: tRNA-Val [K14237]
  CCDC5079_24750: tRNA-Val [K14237]
  CCDC5079_21000: tRNA-Val [K14237]

Compounds on the reference map, across all species:
L-Glutamate; Glycine; L-Alanine; L-Lysine; L-Aspartate; L-Arginine; L-Glutamine; L-Serine; L-Methionine; L-Tryptophan; L-Phenylalanine; L-Tyrosine; L-Cysteine; Tetrahydrofolate; L-Leucine; L-Histidine; L-Proline; L-Asparagine; L-Valine; L-Threonine; 10-Formyltetrahydrofolate; L-Isoleucine; L-Alanyl-tRNA; O-Phospho-L-serine; L-Lysyl-tRNA; L-Leucyl-tRNA; L-Arginyl-tRNA(Arg); Glutaminyl-tRNA; Glycyl-tRNA(Gly); L-Methionyl-tRNA; L-Seryl-tRNA(Ser); L-Valyl-tRNA(Val); L-Prolyl-tRNA(Pro); L-Tyrosyl-tRNA(Tyr); L-Aspartyl-tRNA(Asp); L-Glutamyl-tRNA(Glu); L-Histidyl-tRNA(His); L-Threonyl-tRNA(Thr); L-Cysteinyl-tRNA(Cys); L-Isoleucyl-tRNA(Ile); N-Formylmethionyl-tRNA; L-Asparaginyl-tRNA(Asn); L-Phenylalanyl-tRNA(Phe); L-Tryptophanyl-tRNA(Trp); L-Glutamyl-tRNA(Gln); L-Aspartyl-tRNA(Asn); L-Seryl-tRNA(Sec); L-Selenocysteinyl-tRNA(Sec); L-Pyrrolysine; O-Phosphoseryl-tRNA(Sec); O-Phosphoseryl-tRNA(Cys); L-Pyrrolysyl-tRNA(Pyl)

Related pathways:
  Alanine, aspartate and glutamate metabolism; Glycine, serine and threonine metabolism; Cysteine and methionine metabolism; Valine, leucine and isoleucine biosynthesis; Lysine biosynthesis; Arginine and proline metabolism; Histidine metabolism; Tryptophan metabolism; Phenylalanine, tyrosine and tryptophan biosynthesis
